2-methylpropene degradation in an organism or community that the file does not name
Subsystem of B_producta (DriesClose/Validation-PaRMMoSaHN), a genome-scale metabolic model of an organism or community that the file does not name. It holds 21 reactions and 4 genes.

reaction | equation | compartment | EC | gene rule | PMID
rxn00178_c0: Acetyl-CoA:acetyl-CoA C-acetyltransferase | 2 Acetyl-CoA <=> CoA + Acetoacetyl-CoA | cytosol | 2.3.1.16, 2.3.1.9 | OCPOBL_18985 | -
rxn01451_c0: (S)-3-Hydroxybutanoyl-CoA:NAD+ oxidoreductase | NAD + (S)-3-Hydroxybutyryl-CoA <=> H+ + NADH + Acetoacetyl-CoA | cytosol | 1.1.1.35 | OCPOBL_18975 | -
rxn00874_c0: butanoyl-CoA:acetyl-CoA C-butanoyltransferase | Acetyl-CoA + Butyryl-CoA <=> CoA + 3-Oxohexanoyl-CoA | cytosol | 2.3.1.9, 2.3.1.16 | OCPOBL_18985 | -
rxn03249_c0: (S)-Hydroxyhexanoyl-CoA:NAD+ oxidoreductase | NAD + (S)-Hydroxyhexanoyl-CoA <=> H+ + NADH + 3-Oxohexanoyl-CoA | cytosol | 1.1.1.35 | OCPOBL_18975 | -
rxn03239_c0: (S)-3-Hydroxyhexadecanoyl-CoA:NAD+ oxidoreductase | NAD + (S)-3-Hydroxyhexadecanoyl-CoA <=> H+ + NADH + 3-Oxopalmitoyl-CoA | cytosol | 1.1.1.35 | OCPOBL_18975 | -
rxn03242_c0: (S)-3-Hydroxydodecanoyl-CoA:NAD+ oxidoreductase | NAD + (S)-3-Hydroxydodecanoyl-CoA <=> H+ + NADH + 3-Oxododecanoyl-CoA | cytosol | 1.1.1.35 | OCPOBL_18975 | -
rxn03244_c0: (S)-Hydroxydecanoyl-CoA:NAD+ oxidoreductase | NAD + (S)-Hydroxydecanoyl-CoA <=> H+ + NADH + 3-Oxodecanoyl-CoA | cytosol | 1.1.1.35 | OCPOBL_18975 | -
rxn03246_c0: (S)-Hydroxyoctanoyl-CoA:NAD+ oxidoreductase | NAD + (S)-Hydroxyoctanoyl-CoA <=> H+ + NADH + 3-Oxooctanoyl-CoA | cytosol | 1.1.1.35 | OCPOBL_18975 | -
rxn03287_c0: 3alpha,7alpha,24-trihydroxy-5beta-cholestanoyl-CoA:NAD+ oxidoreductase | NAD + 3alpha,7alpha,24-Trihydroxy-5beta-cholestanoyl-CoA <=> H+ + NADH + 3alpha,7alpha-Dihydroxy-5beta-24-oxocholestanoyl-CoA | cytosol | 1.1.1.35 | OCPOBL_18975 | -
rxn03289_c0: 3alpha,7alpha,12alpha,24-tetrahydroxy-5beta-cholestanoyl-CoA:NAD+ oxidoreductase | NAD + 3alpha,7alpha,12alpha,24-Tetrahydroxy-5beta-cholestanoyl-CoA <=> H+ + NADH + 3alpha,7alpha,12alpha-Trihydroxy-5beta-24-oxocholestanoyl-CoA | cytosol | 1.1.1.35 | OCPOBL_18975 | -
rxn15495_c0: 3alpha,7alpha,12alpha,24-tetrahydroxy-5beta-cholestanoyl-CoA:NAD+ oxidoreductase | NAD + (24R,25R)-3alpha,7alpha,12alpha,24-Tetrahydroxy-5beta-cholestan-26- oyl-CoA <=> H+ + NADH + 3alpha,7alpha,12alpha-Trihydroxy-5beta-24-oxocholestanoyl-CoA | cytosol | 1.1.1.35 | OCPOBL_18975 | -
rxn03860_c0: (3S)-3-Hydroxyacyl-CoA:NAD+ oxidoreductase | NAD + (Hydroxymethylphenyl)succinyl-CoA <=> H+ + NADH + Benzoylsuccinyl-CoA | cytosol | 1.1.1.35 | OCPOBL_18975 | -
rxn04750_c0: (S)-3-hydroxyacyl-CoA:NAD+ oxidoreductase | H+ + NADH + 3-Oxoadipyl-CoA => NAD + (3S)-3-Hydroxyadipyl-CoA | cytosol | 1.1.1.35 | OCPOBL_18975 | -
rxn06037_c0: (3S)-3-Hydroxyacyl-CoA:NAD+ oxidoreductase | NAD + (S)-3-Hydroxyacyl-CoA <=> H+ + NADH + 3-Oxoacyl-CoA | cytosol | 1.1.1.35 | OCPOBL_18975 | -
rxn06777_c0: (S)-3-Hydroxytetradecanoyl-CoA:NAD+ oxidoreductase | H+ + NADH + 3-Oxotetradecanoyl-CoA => NAD + (S)-3-Hydroxytetradecanoyl-CoA | cytosol | 1.1.1.35 | OCPOBL_18975 | -
rxn07680_c0: rxn07680 | NAD + 3-Hydroxy-OPC8-CoA <=> H+ + NADH + 3-Oxo-OPC8-CoA | cytosol | 1.1.1.35 | OCPOBL_18975 | -
rxn07684_c0: rxn07684 | NAD + 3-Hydroxy-OPC6-CoA <=> H+ + NADH + 3-Oxo-OPC6-CoA | cytosol | 1.1.1.35 | OCPOBL_18975 | -
rxn07688_c0: rxn07688 | NAD + 3-Hydroxy-OPC4-CoA <=> H+ + NADH + 3-Oxo-OPC4-CoA | cytosol | 1.1.1.35 | OCPOBL_18975 | -
rxn07883_c0: 3-hydroxy-5-methylhex-4-enoyl-CoA:NAD+ oxidoreductase | NAD + 3-Hydroxy-5-methylhex-4-enoyl-CoA <=> H+ + NADH + 5-Methyl-3-oxo-4-hexenoyl-CoA | cytosol | 1.1.1.35 | OCPOBL_18975 | -
rxn08700_c0: 3-hydroxyacyl-CoA dehydrogenase (3-oxooctadecanoyl-CoA) | NAD + (S)-3-Hydroxyoctadecanoyl-CoA => H+ + NADH + 3-Oxostearoyl-CoA | cytosol | 1.1.1.35 | OCPOBL_18975 | -
rxn15510_c0: 3-Hydroxy-2-methylpropanoate:NAD+ oxidoreductase | NAD + (2R)-3-hydroxy-2-methylpropanoate <=> H+ + NADH + (2S)-2-methyl-3-oxopropanoate | cytosol | 1.1.1.35 | OCPOBL_06065 or OCPOBL_13295 or OCPOBL_18975 | -

Genes: OCPOBL_18985, OCPOBL_18975, OCPOBL_06065, OCPOBL_13295